One subsystem of YL58 (AGStecher/OMM12-Resource), a genome-scale metabolic model of Blautia producta: 4 reactions and 1 gene.

1. 4-Hydroxymuconic-semialdehyde:NAD+ oxidoreductase, EC 1.2.1.61
   H2O + NAD + 4-Hydroxymuconic semialdehyde => 2 H+ + NADH + Maleylacetate  (cytosol)
   Genes: QQQ94016_1
   KEGG R05236; MetaNetX MNXR109412

2. 3-oxoadipate:NAD+ oxidoreductase, EC 1.3.1.32
   H+ + NADH + Maleylacetate => NAD + 3-Oxoadipate  (cytosol)
   Genes: QQQ94016_1
   KEGG R02988; MetaNetX MNXR107871

3. 3-oxoadipate:NADP+ oxidoreductase, EC 1.3.1.32
   H+ + NADPH + Maleylacetate => NADP + 3-Oxoadipate  (cytosol)
   Genes: QQQ94016_1
   KEGG R02989; MetaNetX MNXR107872

4. maleylacetate reductase, EC 1.3.1.32
   H+ + NADH + 5-Methylmaleylacetate => NAD + 2-Methyl-3-oxoadipate  (cytosol)
   Genes: QQQ94016_1

Subsystem: 4-hydroxyacetophenone degradation